Glutathione metabolism in Lacticaseibacillus rhamnosus
Subsystem of Lactobacillus rhamnosus strain Lrh8 (Tjmoutinho/Lactobacillus), a genome-scale metabolic model of Lacticaseibacillus rhamnosus. It holds 5 reactions and 6 genes.
The model file names no subsystems; reactions are grouped by the subsystem or pathway that their identifiers have in BiGG, VMH, KEGG or MetaCyc, so a group may be only a fragment of its pathway.

reaction | equation | compartment | EC | gene rule | PMID
rxn00650_c: L-cysteinylglycine dipeptidase | H2O + Cys-Gly <-> Glycine + L-Cysteine | cytosol | 3.4.11.1, 3.4.11.2, 3.4.11.23 | 47715_._138_._peg_._164 or (47715_._138_._peg_._1343 or 47715_._138_._peg_._2352) | -
rxn00646_c: L-Glutamate:L-cysteine gamma-ligase (ADP-forming) | ATP + L-Glutamate + L-Cysteine -> ADP + Phosphate + H+ + gamma-Glutamylcysteine | cytosol | 6.3.2.2 | 47715_._138_._peg_._2222 | -
rxn00350_c: glutathione gamma-glutamylaminopeptidase | L-Glutamate + Cys-Gly -> H2O + GSH | cytosol | 2.3.2.2, 3.4.19.13 | - | -
rxn00205_c: Glutathione:hydrogen-peroxide oxidoreductase | H2O2 + 2 GSH -> 2 H2O + Oxidized glutathione | cytosol | 1.11.1.9 | 47715_._138_._peg_._920 or 47715_._138_._peg_._920 | -
rxn06060_c: Thiosulfate:thiol sulfurtransferase | 2 GSH + H2S2O3 <-> H+ + Sulfite + Oxidized glutathione + H2S | cytosol | 2.8.1.3 | 47715_._138_._peg_._2831 | -

Genes: 47715_._138_._peg_._2222, 47715_._138_._peg_._164, 47715_._138_._peg_._1343, 47715_._138_._peg_._2352, 47715_._138_._peg_._920, 47715_._138_._peg_._2831